A KEGG organism pathway
Organism: Providencia vermicola (Prokaryotes > Bacteria > Enterobacteria > Providencia)
The steps and any description are KEGG's general ones. This genome's genes are matched to them by orthology.

Reaction sequence 1
1) Pyruvate => (S)-2-Acetolactate. (S)-2-Acetolactate + CO2 <=> 2 Pyruvate (R00226, EC 2.2.1.6). Catalysed by acetolactate synthase I/II/III large subunit: ilvB (G3341_02480), ilvI (G3341_05930), G3341_12290, G3341_18425; acetolactate synthase I/III small subunit: ilvN (G3341_02485), ilvN (G3341_05935); acetolactate synthase II small subunit: ilvM (G3341_18420).
2) (S)-2-Acetolactate <=> 3-Hydroxy-3-methyl-2-oxobutanoic acid (R05071, EC 1.1.1.86). Catalysed by ketol-acid reductoisomerase: ilvC (G3341_18395).
3) 3-Hydroxy-3-methyl-2-oxobutanoic acid => (R)-2,3-Dihydroxy-3-methylbutanoate. (R)-2,3-Dihydroxy-3-methylbutanoate + NADP+ <=> 3-Hydroxy-3-methyl-2-oxobutanoic acid + NADPH + H+ (R04440, EC 1.1.1.86). Catalysed by ketol-acid reductoisomerase: ilvC.
Alternative to steps 2-3: (S)-2-Acetolactate => (R)-2,3-Dihydroxy-3-methylbutanoate. (R)-2,3-Dihydroxy-3-methylbutanoate + NADP+ <=> (S)-2-Acetolactate + NADPH + H+ (R04439, EC 1.1.1.86). Catalysed by ketol-acid reductoisomerase: ilvC.
4) (R)-2,3-Dihydroxy-3-methylbutanoate => 3-Methyl-2-oxobutanoic acid. (R)-2,3-Dihydroxy-3-methylbutanoate <=> 3-Methyl-2-oxobutanoic acid + H2O (R04441, EC 4.2.1.9). Catalysed by dihydroxy-acid dehydratase: ilvD (G3341_18410).
5) 3-Methyl-2-oxobutanoic acid <=> L-Valine. L-Valine + 2-Oxoglutarate <=> 3-Methyl-2-oxobutanoic acid + L-Glutamate (R01214, EC 2.6.1.42). Catalysed by branched-chain amino acid aminotransferase: G3341_18415.
6) New starting compound: 2-Oxobutanoate => (S)-2-Aceto-2-hydroxybutanoate. Pyruvate + 2-Oxobutanoate <=> (S)-2-Aceto-2-hydroxybutanoate + CO2 (R08648, EC 2.2.1.6). Catalysed by acetolactate synthase I/II/III large subunit: ilvB, ilvI, G3341_12290, G3341_18425; acetolactate synthase I/III small subunit: ilvN; acetolactate synthase II small subunit: ilvM.
7) (S)-2-Aceto-2-hydroxybutanoate <=> (R)-3-Hydroxy-3-methyl-2-oxopentanoate (R05069, EC 1.1.1.86). Catalysed by ketol-acid reductoisomerase: ilvC.
8) (R)-3-Hydroxy-3-methyl-2-oxopentanoate => (R)-2,3-Dihydroxy-3-methylpentanoate. (R)-2,3-Dihydroxy-3-methylpentanoate + NADP+ <=> (R)-3-Hydroxy-3-methyl-2-oxopentanoate + NADPH + H+ (R05068, EC 1.1.1.86). Catalysed by ketol-acid reductoisomerase: ilvC.
9) (R)-2,3-Dihydroxy-3-methylpentanoate => (S)-3-Methyl-2-oxopentanoic acid. (R)-2,3-Dihydroxy-3-methylpentanoate <=> (S)-3-Methyl-2-oxopentanoic acid + H2O (R05070, EC 4.2.1.9). Catalysed by dihydroxy-acid dehydratase: ilvD.
10) (S)-3-Methyl-2-oxopentanoic acid <=> L-Isoleucine. L-Isoleucine + 2-Oxoglutarate <=> (S)-3-Methyl-2-oxopentanoic acid + L-Glutamate (R02199, EC 2.6.1.42). Catalysed by branched-chain amino acid aminotransferase: G3341_18415.

Reaction sequence 2
1) L-Aspartate => 4-Phospho-L-aspartate. ATP + L-Aspartate <=> ADP + 4-Phospho-L-aspartate (R00480, EC 2.7.2.4). Catalysed by aspartate kinase: lysC (G3341_01930); bifunctional aspartokinase / homoserine dehydrogenase 1: thrA (G3341_03100); bifunctional aspartokinase / homoserine dehydrogenase 2: G3341_18865.
2) 4-Phospho-L-aspartate => L-Aspartate 4-semialdehyde. L-Aspartate 4-semialdehyde + Orthophosphate + NADP+ <=> 4-Phospho-L-aspartate + NADPH + H+ (R02291, EC 1.2.1.11). Catalysed by aspartate-semialdehyde dehydrogenase: asd (G3341_00040).
3) L-Aspartate 4-semialdehyde => (2S,4S)-4-Hydroxy-2,3,4,5-tetrahydrodipicolinate. L-Aspartate 4-semialdehyde + Pyruvate <=> (2S,4S)-4-Hydroxy-2,3,4,5-tetrahydrodipicolinate + H2O (R10147, EC 4.3.3.7). Catalysed by 4-hydroxy-tetrahydrodipicolinate synthase: dapA (G3341_09375), dapA (G3341_11180).
4) (2S,4S)-4-Hydroxy-2,3,4,5-tetrahydrodipicolinate => 2,3,4,5-Tetrahydrodipicolinate. 2,3,4,5-Tetrahydrodipicolinate + NAD+ + H2O <=> (2S,4S)-4-Hydroxy-2,3,4,5-tetrahydrodipicolinate + NADH + H+ (R04198, EC 1.17.1.8). Catalysed by 4-hydroxy-tetrahydrodipicolinate reductase: dapB (G3341_03215). Alternatively: 2,3,4,5-Tetrahydrodipicolinate + NADP+ + H2O <=> (2S,4S)-4-Hydroxy-2,3,4,5-tetrahydrodipicolinate + NADPH + H+ (R04199, EC 1.17.1.8). Catalysed by 4-hydroxy-tetrahydrodipicolinate reductase: dapB.
5) 2,3,4,5-Tetrahydrodipicolinate => N-Succinyl-2-L-amino-6-oxoheptanedioate. Succinyl-CoA + 2,3,4,5-Tetrahydrodipicolinate + H2O <=> CoA + N-Succinyl-2-L-amino-6-oxoheptanedioate (R04365, EC 2.3.1.117). Catalysed by 2,3,4,5-tetrahydropyridine-2,6-dicarboxylate N-succinyltransferase: dapD (G3341_15615).
6) N-Succinyl-2-L-amino-6-oxoheptanedioate => N-Succinyl-LL-2,6-diaminoheptanedioate. N-Succinyl-LL-2,6-diaminoheptanedioate + 2-Oxoglutarate <=> N-Succinyl-2-L-amino-6-oxoheptanedioate + L-Glutamate (R04475, EC 2.6.1.17). Catalysed by acetylornithine/N-succinyldiaminopimelate aminotransferase: G3341_01545.
7) N-Succinyl-LL-2,6-diaminoheptanedioate => LL-2,6-Diaminoheptanedioate. N-Succinyl-LL-2,6-diaminoheptanedioate + H2O <=> Succinate + LL-2,6-Diaminoheptanedioate (R02734, EC 3.5.1.18). Catalysed by succinyl-diaminopimelate desuccinylase: dapE (G3341_09460).
8) LL-2,6-Diaminoheptanedioate <=> meso-2,6-Diaminoheptanedioate (R02735, EC 5.1.1.7). Catalysed by diaminopimelate epimerase: dapF (G3341_18240).
9) meso-2,6-Diaminoheptanedioate => L-Lysine. meso-2,6-Diaminoheptanedioate <=> L-Lysine + CO2 (R00451, EC 4.1.1.20). Catalysed by diaminopimelate decarboxylase: lysA (G3341_04225).

Reaction sequence 3 (genes listed for only part of it)
1) L-Aspartate => 4-Phospho-L-aspartate. Reaction R00480 (lysC, thrA, G3341_18865), as in step 1 of reaction sequence 2.
2) 4-Phospho-L-aspartate => L-Aspartate 4-semialdehyde. Reaction R02291 (asd), as in step 2 of reaction sequence 2.
3) L-Aspartate 4-semialdehyde => L-Homoserine. L-Homoserine + NAD+ <=> L-Aspartate 4-semialdehyde + NADH + H+ (R01773, EC 1.1.1.3). Catalysed by bifunctional aspartokinase / homoserine dehydrogenase 1: thrA; bifunctional aspartokinase / homoserine dehydrogenase 2: G3341_18865. Alternatively: L-Homoserine + NADP+ <=> L-Aspartate 4-semialdehyde + NADPH + H+ (R01775, EC 1.1.1.3). Catalysed by bifunctional aspartokinase / homoserine dehydrogenase 1: thrA; bifunctional aspartokinase / homoserine dehydrogenase 2: G3341_18865.
4) L-Homoserine => O-Succinyl-L-homoserine. Succinyl-CoA + L-Homoserine <=> CoA + O-Succinyl-L-homoserine (R01777, EC 2.3.1.46). Catalysed by homoserine O-succinyltransferase/O-acetyltransferase: metA (G3341_01865).
5) O-Succinyl-L-homoserine => L-Cystathionine. O-Succinyl-L-homoserine + L-Cysteine <=> L-Cystathionine + Succinate (R03260, EC 2.5.1.48). Catalysed by cystathionine gamma-synthase: metB (G3341_18870).
6) From the product of step 3: L-Homoserine => O-Phospho-L-homoserine. ATP + L-Homoserine <=> ADP + O-Phospho-L-homoserine (R01771, EC 2.7.1.39). Catalysed by homoserine kinase: thrB (G3341_03105).
7) O-Phospho-L-homoserine => L-Cystathionine. Reaction R13363. No gene is listed for this step.
8) L-Cystathionine => L-Homocysteine. L-Cystathionine + H2O <=> L-Homocysteine + Ammonia + Pyruvate (R01286, EC 4.4.1.13). Catalysed by cysteine-S-conjugate beta-lyase: metC (G3341_03245).
9) L-Homocysteine => L-Methionine. 5-Methyltetrahydrofolate + L-Homocysteine <=> Tetrahydrofolate + L-Methionine (R00946, EC 2.1.1.13). Catalysed by 5-methyltetrahydrofolate--homocysteine methyltransferase: metH (G3341_01915). Alternatively: 5-Methyltetrahydropteroyltri-L-glutamate + L-Homocysteine <=> Tetrahydropteroyltri-L-glutamate + L-Methionine (R04405, EC 2.1.1.14). Catalysed by 5-methyltetrahydropteroyltriglutamate--homocysteine methyltransferase: metE (G3341_02535).

Reaction sequence 4
1) 5-Phospho-alpha-D-ribose 1-diphosphate => 1-(5-Phospho-D-ribosyl)-ATP. 1-(5-Phospho-D-ribosyl)-ATP + Diphosphate <=> ATP + 5-Phospho-alpha-D-ribose 1-diphosphate (R01071, EC 2.4.2.17). Catalysed by ATP phosphoribosyltransferase: hisG (G3341_14475).
2) 1-(5-Phospho-D-ribosyl)-ATP => Phosphoribosyl-AMP. 1-(5-Phospho-D-ribosyl)-ATP + H2O <=> Phosphoribosyl-AMP + Diphosphate (R04035, EC 3.6.1.31). Catalysed by phosphoribosyl-AMP cyclohydrolase / phosphoribosyl-ATP pyrophosphohydrolase: G3341_14510.
3) Phosphoribosyl-AMP => 5-(5-Phospho-D-ribosylaminoformimino)-1-(5-phosphoribosyl)-imidazole-4-carboxamide. Phosphoribosyl-AMP + H2O <=> 5-(5-Phospho-D-ribosylaminoformimino)-1-(5-phosphoribosyl)-imidazole-4-carboxamide (R04037, EC 3.5.4.19). Catalysed by phosphoribosyl-AMP cyclohydrolase / phosphoribosyl-ATP pyrophosphohydrolase: G3341_14510.
4) 5-(5-Phospho-D-ribosylaminoformimino)-1-(5-phosphoribosyl)-imidazole-4-carboxamide <=> N-(5'-Phospho-D-1'-ribulosylformimino)-5-amino-1-(5''-phospho-D-ribosyl)-4-imidazolecarboxamide (R04640, EC 5.3.1.16). Catalysed by phosphoribosylformimino-5-aminoimidazole carboxamide ribotide isomerase: hisA (G3341_14500); phosphoribosyl isomerase A: G3341_05770.
5) N-(5'-Phospho-D-1'-ribulosylformimino)-5-amino-1-(5''-phospho-D-ribosyl)-4-imidazolecarboxamide => D-erythro-1-(Imidazol-4-yl)glycerol 3-phosphate. N-(5'-Phospho-D-1'-ribulosylformimino)-5-amino-1-(5''-phospho-D-ribosyl)-4-imidazolecarboxamide + L-Glutamine <=> D-erythro-1-(Imidazol-4-yl)glycerol 3-phosphate + 1-(5'-Phosphoribosyl)-5-amino-4-imidazolecarboxamide + L-Glutamate (R04558, EC 4.3.2.10). Catalysed by imidazole glycerol-phosphate synthase subunit HisF: hisF (G3341_14505); imidazole glycerol-phosphate synthase subunit HisH: hisH (G3341_14495).
6) D-erythro-1-(Imidazol-4-yl)glycerol 3-phosphate => 3-(Imidazol-4-yl)-2-oxopropyl phosphate. D-erythro-1-(Imidazol-4-yl)glycerol 3-phosphate <=> 3-(Imidazol-4-yl)-2-oxopropyl phosphate + H2O (R03457, EC 4.2.1.19). Catalysed by imidazoleglycerol-phosphate dehydratase / histidinol-phosphatase: hisB (G3341_14490).
7) 3-(Imidazol-4-yl)-2-oxopropyl phosphate => L-Histidinol phosphate. L-Histidinol phosphate + 2-Oxoglutarate <=> 3-(Imidazol-4-yl)-2-oxopropyl phosphate + L-Glutamate (R03243, EC 2.6.1.9). Catalysed by histidinol-phosphate aminotransferase: G3341_09170, hisC (G3341_14485).
8) L-Histidinol phosphate => L-Histidinol. L-Histidinol phosphate + H2O <=> L-Histidinol + Orthophosphate (R03013, EC 3.1.3.15). Catalysed by imidazoleglycerol-phosphate dehydratase / histidinol-phosphatase: hisB; histidinol-phosphatase: G3341_02225, G3341_02420.
9) L-Histidinol => L-Histidinal. L-Histidinol + NAD+ <=> L-Histidinal + NADH + H+ (R03012, EC 1.1.1.23). Catalysed by histidinol dehydrogenase: hisD (G3341_14480).
10) L-Histidinal => L-Histidine. L-Histidinal + H2O + NAD+ <=> L-Histidine + NADH + H+ (R01163, EC 1.1.1.23). Catalysed by histidinol dehydrogenase: hisD.

Reaction sequence 5
1) Phosphoenolpyruvate + D-Erythrose 4-phosphate => 2-Dehydro-3-deoxy-D-arabino-heptonate 7-phosphate. Phosphoenolpyruvate + D-Erythrose 4-phosphate + H2O <=> 2-Dehydro-3-deoxy-D-arabino-heptonate 7-phosphate + Orthophosphate (R01826, EC 2.5.1.54). Catalysed by 3-deoxy-7-phosphoheptulonate synthase: G3341_04445, G3341_11855, aroG (G3341_14870).
2) 2-Dehydro-3-deoxy-D-arabino-heptonate 7-phosphate => 3-Dehydroquinate. 2-Dehydro-3-deoxy-D-arabino-heptonate 7-phosphate <=> 3-Dehydroquinate + Orthophosphate (R03083, EC 4.2.3.4). Catalysed by 3-dehydroquinate synthase: aroB (G3341_00385).
3) 3-Dehydroquinate => 3-Dehydroshikimate. 3-Dehydroquinate <=> 3-Dehydroshikimate + H2O (R03084, EC 4.2.1.10). Catalysed by 3-dehydroquinate dehydratase II: aroQ (G3341_16660).
4) 3-Dehydroshikimate => Shikimate. Shikimate + NADP+ <=> 3-Dehydroshikimate + NADPH + H+ (R02413, EC 1.1.1.25). Catalysed by shikimate dehydrogenase: aroE (G3341_18490).
5) Shikimate => Shikimate 3-phosphate. ATP + Shikimate <=> ADP + Shikimate 3-phosphate (R02412, EC 2.7.1.71). Catalysed by shikimate kinase: aroK (G3341_00390), aroL (G3341_04345).
6) Shikimate 3-phosphate => 5-O-(1-Carboxyvinyl)-3-phosphoshikimate. Phosphoenolpyruvate + Shikimate 3-phosphate <=> Orthophosphate + 5-O-(1-Carboxyvinyl)-3-phosphoshikimate (R03460, EC 2.5.1.19). Catalysed by 3-phosphoshikimate 1-carboxyvinyltransferase: aroA (G3341_14165).
7) 5-O-(1-Carboxyvinyl)-3-phosphoshikimate => Chorismate. 5-O-(1-Carboxyvinyl)-3-phosphoshikimate <=> Chorismate + Orthophosphate (R01714, EC 4.2.3.5). Catalysed by chorismate synthase: aroC (G3341_07880).

Reaction sequence 6
1) Chorismate => Anthranilate. Chorismate + Ammonia <=> Anthranilate + Pyruvate + H2O (R00985, EC 4.1.3.27). Catalysed by anthranilate synthase component I: G3341_09960; anthranilate synthase component II: G3341_09955. Alternatively: Chorismate + L-Glutamine <=> Anthranilate + Pyruvate + L-Glutamate (R00986, EC 4.1.3.27). Catalysed by anthranilate synthase component I: G3341_09960; anthranilate synthase component II: G3341_09955.
2) Anthranilate => N-(5-Phospho-D-ribosyl)anthranilate. N-(5-Phospho-D-ribosyl)anthranilate + Diphosphate <=> Anthranilate + 5-Phospho-alpha-D-ribose 1-diphosphate (R01073, EC 2.4.2.18). Catalysed by anthranilate phosphoribosyltransferase: trpD (G3341_09950).
3) N-(5-Phospho-D-ribosyl)anthranilate <=> 1-(2-Carboxyphenylamino)-1-deoxy-D-ribulose 5-phosphate (R03509, EC 5.3.1.24). Catalysed by phosphoribosylanthranilate isomerase: G3341_20210; indole-3-glycerol phosphate synthase / phosphoribosylanthranilate isomerase: trpCF (G3341_09945); phosphoribosyl isomerase A: G3341_05770.
4) 1-(2-Carboxyphenylamino)-1-deoxy-D-ribulose 5-phosphate => Indoleglycerol phosphate. 1-(2-Carboxyphenylamino)-1-deoxy-D-ribulose 5-phosphate <=> Indoleglycerol phosphate + CO2 + H2O (R03508, EC 4.1.1.48). Catalysed by indole-3-glycerol phosphate synthase / phosphoribosylanthranilate isomerase: trpCF.
5) Indoleglycerol phosphate => L-Tryptophan. L-Serine + Indoleglycerol phosphate <=> L-Tryptophan + D-Glyceraldehyde 3-phosphate + H2O (R02722, EC 4.2.1.20). Catalysed by tryptophan synthase alpha chain: trpA (G3341_09935); tryptophan synthase beta chain: trpB (G3341_09940).

Reaction sequence 7
1) Glycerone phosphate <=> D-Glyceraldehyde 3-phosphate. D-Glyceraldehyde 3-phosphate <=> Glycerone phosphate (R01015, EC 5.3.1.1). Catalysed by triosephosphate isomerase (TIM): tpiA (G3341_18995).
2) D-Glyceraldehyde 3-phosphate <=> 3-Phospho-D-glyceroyl phosphate. D-Glyceraldehyde 3-phosphate + Orthophosphate + NAD+ <=> 3-Phospho-D-glyceroyl phosphate + NADH + H+ (R01061, EC 1.2.1.12). Catalysed by glyceraldehyde 3-phosphate dehydrogenase (phosphorylating): gapA (G3341_09750).
3) 3-Phospho-D-glyceroyl phosphate <=> 3-Phospho-D-glycerate. ATP + 3-Phospho-D-glycerate <=> ADP + 3-Phospho-D-glyceroyl phosphate (R01512, EC 2.7.2.3). Catalysed by phosphoglycerate kinase: pgk (G3341_03740).
4) 3-Phospho-D-glycerate <=> 2-Phospho-D-glycerate. 2-Phospho-D-glycerate <=> 3-Phospho-D-glycerate (R01518, EC 5.4.2.11). Catalysed by 2,3-bisphosphoglycerate-dependent phosphoglycerate mutase: gpmA (G3341_14855); 2,3-bisphosphoglycerate-dependent phosphoglycerate mutase: gpmB (G3341_03075).
5) 2-Phospho-D-glycerate <=> Phosphoenolpyruvate. 2-Phospho-D-glycerate <=> Phosphoenolpyruvate + H2O (R00658, EC 4.2.1.11). Catalysed by enolase 1/2/3: eno (G3341_05185).
6) Phosphoenolpyruvate => Pyruvate. ATP + Pyruvate <=> ADP + Phosphoenolpyruvate (R00200, EC 2.7.1.40). Catalysed by pyruvate kinase: pyk (G3341_11000), pykF (G3341_11780).

Reaction sequence 8
1) L-Glutamate => N-Acetyl-L-glutamate. Acetyl-CoA + L-Glutamate <=> CoA + N-Acetyl-L-glutamate (R00259, EC 2.3.1.1). Catalysed by amino-acid N-acetyltransferase: argA (G3341_15720).
2) N-Acetyl-L-glutamate => N-Acetyl-L-glutamate 5-phosphate. ATP + N-Acetyl-L-glutamate <=> ADP + N-Acetyl-L-glutamate 5-phosphate (R02649, EC 2.7.2.8). Catalysed by acetylglutamate kinase: argB (G3341_18830).
3) N-Acetyl-L-glutamate 5-phosphate => N-Acetyl-L-glutamate 5-semialdehyde. N-Acetyl-L-glutamate 5-semialdehyde + Orthophosphate + NADP+ <=> N-Acetyl-L-glutamate 5-phosphate + NADPH + H+ (R03443, EC 1.2.1.38). Catalysed by N-acetyl-gamma-glutamyl-phosphate reductase: argC (G3341_18835).
4) N-Acetyl-L-glutamate 5-semialdehyde => N-Acetylornithine. N-Acetylornithine + 2-Oxoglutarate <=> N-Acetyl-L-glutamate 5-semialdehyde + L-Glutamate (R02283, EC 2.6.1.11). Catalysed by acetylornithine/N-succinyldiaminopimelate aminotransferase: G3341_01545.
5) N-Acetylornithine => L-Ornithine. N-Acetylornithine + H2O <=> Acetate + L-Ornithine (R00669, EC 3.5.1.16). Catalysed by acetylornithine deacetylase: argE (G3341_18840).

Reaction sequence 9
1) D-Fructose 6-phosphate + D-Glyceraldehyde 3-phosphate <=> D-Erythrose 4-phosphate + D-Xylulose 5-phosphate (R01067, EC 2.2.1.1). Catalysed by transketolase: tkt (G3341_03730).
2) D-Erythrose 4-phosphate + D-Fructose 6-phosphate <=> Sedoheptulose 7-phosphate + D-Glyceraldehyde 3-phosphate. Sedoheptulose 7-phosphate + D-Glyceraldehyde 3-phosphate <=> D-Erythrose 4-phosphate + D-Fructose 6-phosphate (R08575, EC 2.2.1.2). Catalysed by transaldolase: tal (G3341_03135).
3) Sedoheptulose 7-phosphate + D-Glyceraldehyde 3-phosphate <=> D-Ribose 5-phosphate + D-Xylulose 5-phosphate (R01641, EC 2.2.1.1). Catalysed by transketolase: tkt.
4) D-Xylulose 5-phosphate <=> D-Ribulose 5-phosphate. D-Ribulose 5-phosphate <=> D-Xylulose 5-phosphate (R01529, EC 5.1.3.1). Catalysed by ribulose-phosphate 3-epimerase: G3341_00370.
5) D-Ribulose 5-phosphate <=> D-Ribose 5-phosphate. D-Ribose 5-phosphate <=> D-Ribulose 5-phosphate (R01056, EC 5.3.1.6). Catalysed by ribose 5-phosphate isomerase A: rpiA (G3341_06180).

Reaction sequence 10
1) 3-Phospho-D-glycerate <=> 3-Phosphonooxypyruvate. 3-Phospho-D-glycerate + NAD+ <=> 3-Phosphonooxypyruvate + NADH + H+ (R01513, EC 1.1.1.95). Catalysed by D-3-phosphoglycerate dehydrogenase / 2-oxoglutarate reductase: G3341_00495, serA (G3341_06185).
2) 3-Phosphonooxypyruvate <=> O-Phospho-L-serine. O-Phospho-L-serine + 2-Oxoglutarate <=> 3-Phosphonooxypyruvate + L-Glutamate (R04173, EC 2.6.1.52). Catalysed by phosphoserine aminotransferase: serC (G3341_14170).
3) O-Phospho-L-serine => L-Serine. O-Phospho-L-serine + H2O <=> L-Serine + Orthophosphate (R00582, EC 3.1.3.3). Catalysed by phosphoserine phosphatase: serB (G3341_03035).

Reaction sequence 11
1) Chorismate <=> Prephenate (R01715, EC 5.4.99.5). Catalysed by chorismate mutase / prephenate dehydratase: pheA (G3341_04460); chorismate mutase / prephenate dehydrogenase: tyrA (G3341_04450).
2) Prephenate => Phenylpyruvate. Prephenate <=> Phenylpyruvate + H2O + CO2 (R01373, EC 4.2.1.51). Catalysed by chorismate mutase / prephenate dehydratase: pheA.
3) Phenylpyruvate => L-Phenylalanine. L-Phenylalanine + 2-Oxoglutarate <=> Phenylpyruvate + L-Glutamate (R00694, EC 2.6.1.1, 2.6.1.57, 2.6.1.9). Catalysed by aspartate aminotransferase: G3341_14070; histidinol-phosphate aminotransferase: G3341_09170, hisC; aromatic-amino-acid transaminase: G3341_02450.

Reaction sequence 12
1) Chorismate => Prephenate. Reaction R01715 (pheA, tyrA), as in step 1 of reaction sequence 11.
2) Prephenate => 3-(4-Hydroxyphenyl)pyruvate. Prephenate + NAD+ <=> 3-(4-Hydroxyphenyl)pyruvate + CO2 + NADH + H+ (R01728, EC 1.3.1.12). Catalysed by chorismate mutase / prephenate dehydrogenase: tyrA.
3) 3-(4-Hydroxyphenyl)pyruvate => L-Tyrosine. L-Tyrosine + 2-Oxoglutarate <=> 3-(4-Hydroxyphenyl)pyruvate + L-Glutamate (R00734, EC 2.6.1.1, 2.6.1.57, 2.6.1.9). Catalysed by aspartate aminotransferase: G3341_14070; histidinol-phosphate aminotransferase: G3341_09170, hisC; aromatic-amino-acid transaminase: G3341_02450.

Reaction sequence 13
1) Oxaloacetate + Acetyl-CoA => Citrate. Citrate + CoA <=> Acetyl-CoA + H2O + Oxaloacetate (R00351, EC 2.3.3.1, 2.3.3.5). Catalysed by citrate synthase: G3341_15005; 2-methylcitrate synthase: prpC (G3341_06755).
2) Citrate => Isocitrate. Citrate <=> cis-Aconitate + H2O (R01325, EC 4.2.1.3). Catalysed by aconitate hydratase 2 / 2-methylisocitrate dehydratase: acnB (G3341_06110); aconitate hydratase A / 2-methylisocitrate dehydratase: acnA (G3341_10025). Then: Isocitrate <=> cis-Aconitate + H2O (R01900, EC 4.2.1.3). Catalysed by aconitate hydratase 2 / 2-methylisocitrate dehydratase: acnB; aconitate hydratase A / 2-methylisocitrate dehydratase: acnA. Alternatively: Citrate <=> Isocitrate (R01324, EC 4.2.1.3). Catalysed by aconitate hydratase 2 / 2-methylisocitrate dehydratase: acnB; aconitate hydratase A / 2-methylisocitrate dehydratase: acnA.
3) Isocitrate => 2-Oxoglutarate. Isocitrate + NADP+ <=> Oxalosuccinate + NADPH + H+ (R01899, EC 1.1.1.42). Catalysed by isocitrate dehydrogenase: icd (G3341_09090). Then: Oxalosuccinate <=> 2-Oxoglutarate + CO2 (R00268, EC 1.1.1.42). Catalysed by isocitrate dehydrogenase: icd. Alternatively: Isocitrate + NADP+ <=> 2-Oxoglutarate + CO2 + NADPH + H+ (R00267, EC 1.1.1.42). Catalysed by isocitrate dehydrogenase: icd.

Reaction sequence 14
1) L-Glutamate => L-Glutamyl 5-phosphate. ATP + L-Glutamate <=> ADP + L-Glutamyl 5-phosphate (R00239, EC 2.7.2.11). Catalysed by glutamate 5-kinase: proB (G3341_04335).
2) L-Glutamyl 5-phosphate => L-Glutamate 5-semialdehyde. L-Glutamate 5-semialdehyde + Orthophosphate + NADP+ <=> L-Glutamyl 5-phosphate + NADPH + H+ (R03313, EC 1.2.1.41). Catalysed by glutamate-5-semialdehyde dehydrogenase: proA (G3341_04340).
3) L-Glutamate 5-semialdehyde => (S)-1-Pyrroline-5-carboxylate. L-Glutamate 5-semialdehyde <=> (S)-1-Pyrroline-5-carboxylate + H2O (R03314). Non-enzymatic.
4) (S)-1-Pyrroline-5-carboxylate => L-Proline. L-Proline + NADP+ <=> (S)-1-Pyrroline-5-carboxylate + NADPH + H+ (R01251, EC 1.5.1.2). Catalysed by pyrroline-5-carboxylate reductase: G3341_04170.

Reaction sequence 15
1) Carbamoyl phosphate + L-Ornithine => L-Citrulline. Carbamoyl phosphate + L-Ornithine <=> Orthophosphate + L-Citrulline (R01398, EC 2.1.3.3). Catalysed by ornithine carbamoyltransferase: argF (G3341_17565).
2) L-Citrulline + L-Aspartate => N-(L-Arginino)succinate. ATP + L-Citrulline + L-Aspartate <=> AMP + Diphosphate + N-(L-Arginino)succinate (R01954, EC 6.3.4.5). Catalysed by argininosuccinate synthase: G3341_18825.
3) N-(L-Arginino)succinate => L-Arginine + Fumarate. N-(L-Arginino)succinate <=> Fumarate + L-Arginine (R01086, EC 4.3.2.1). Catalysed by argininosuccinate lyase: argH (G3341_18820).

Reaction sequence 16
1) L-Serine => O-Acetyl-L-serine. L-Serine + Acetyl-CoA <=> O-Acetyl-L-serine + CoA (R00586, EC 2.3.1.30). Catalysed by serine O-acetyltransferase: cysE (G3341_19140).
2) O-Acetyl-L-serine + Hydrogen sulfide => L-Cysteine. O-Acetyl-L-serine + Hydrogen sulfide <=> L-Cysteine + Acetate (R00897, EC 2.5.1.47). Catalysed by cysteine synthase: cysK (G3341_07470).

Reaction sequence 17 (genes listed for only part of it)
1) Pyruvate => (R)-2-Methylmalate. Reaction R07399. No gene is listed for this step.
2) (R)-2-Methylmalate => 2-Methylmaleate. (R)-2-Methylmalate <=> 2-Methylmaleate + H2O (R03896, EC 4.2.1.35). Catalysed by 3-isopropylmalate/(R)-2-methylmalate dehydratase large subunit: leuC (G3341_05900); 3-isopropylmalate/(R)-2-methylmalate dehydratase small subunit: leuD (G3341_05895).
3) 2-Methylmaleate => D-erythro-3-Methylmalate. 2-Methylmaleate + H2O <=> D-erythro-3-Methylmalate (R03898, EC 4.2.1.35). Catalysed by 3-isopropylmalate/(R)-2-methylmalate dehydratase large subunit: leuC; 3-isopropylmalate/(R)-2-methylmalate dehydratase small subunit: leuD.
4) D-erythro-3-Methylmalate => 2-Oxobutanoate. 2-Oxobutanoate + CO2 + NADH + H+ <=> D-erythro-3-Methylmalate + NAD+ (R00994, EC 1.1.1.85). Catalysed by 3-isopropylmalate dehydrogenase: leuB (G3341_05905).

Reaction sequence 18 (genes listed for only part of it)
1) L-Methionine => S-Adenosyl-L-methionine. Orthophosphate + Diphosphate + S-Adenosyl-L-methionine <=> ATP + L-Methionine + H2O (R00177, EC 2.5.1.6). Catalysed by S-adenosylmethionine synthetase: metK (G3341_05850).
2) S-Adenosyl-L-methionine => S-Adenosyl-L-homocysteine. Reaction R10404. No gene is listed for this step.
3) S-Adenosyl-L-homocysteine => S-Ribosyl-L-homocysteine. S-Adenosyl-L-homocysteine + H2O <=> S-Ribosyl-L-homocysteine + Adenine (R00194, EC 3.2.2.9). Catalysed by adenosylhomocysteine nucleosidase: mtnN (G3341_05150).
4) S-Ribosyl-L-homocysteine => L-Homocysteine. S-Ribosyl-L-homocysteine <=> (S)-4,5-Dihydroxypentane-2,3-dione + L-Homocysteine (R01291, EC 4.4.1.21). Catalysed by S-ribosylhomocysteine lyase: luxS (G3341_04405).
5) L-Homocysteine => L-Cystathionine. Reaction R10305. No gene is listed for this step.
6) L-Cystathionine => L-Cysteine. Reaction R01001. No gene is listed for this step.

Reaction sequence 19 (genes listed for only part of it)
1) D-Ribulose 5-phosphate + Formaldehyde <=> D-arabino-Hex-3-ulose 6-phosphate. Reaction R05338. No gene is listed for this step.
2) D-arabino-Hex-3-ulose 6-phosphate <=> D-Fructose 6-phosphate. Reaction R05339. No gene is listed for this step.
3) D-Fructose 6-phosphate <=> D-Fructose 1,6-bisphosphate. ATP + D-Fructose 6-phosphate <=> ADP + D-Fructose 1,6-bisphosphate (R00756, EC 2.7.1.11). Catalysed by 6-phosphofructokinase 1: pfkA (G3341_19020).
4) D-Fructose 1,6-bisphosphate <=> D-Glyceraldehyde 3-phosphate. D-Fructose 1,6-bisphosphate <=> Glycerone phosphate + D-Glyceraldehyde 3-phosphate (R01068, EC 4.1.2.13). Catalysed by fructose-bisphosphate aldolase, class II: fbaA (G3341_03745); fructose-bisphosphate aldolase, class I: fbaB (G3341_09255).

Further reactions
N-Acetyl-L-citrulline => L-Citrulline. N-Acetyl-L-citrulline + H2O <=> Acetate + L-Citrulline (R09107, EC 3.5.1.16). Catalysed by acetylornithine deacetylase: argE.
L-2-Amino-6-oxoheptanedioate => meso-2,6-Diaminoheptanedioate. meso-2,6-Diaminoheptanedioate + NADP+ + H2O <=> L-2-Amino-6-oxoheptanedioate + Ammonia + NADPH + H+ (R02755, EC 1.4.1.16). Catalysed by diaminopimelate dehydrogenase: G3341_04960.
L-Threonine => 2-Oxobutanoate. L-Threonine <=> 2-Oxobutanoate + Ammonia (R00996, EC 4.3.1.19). Catalysed by threonine dehydratase: ilvA (G3341_18405).
O-Phospho-L-homoserine => L-Threonine. O-Phospho-L-homoserine + H2O <=> L-Threonine + Orthophosphate (R01466, EC 4.2.3.1). Catalysed by threonine synthase: thrC (G3341_03110).
Prephenate => L-Arogenate. Oxaloacetate + L-Arogenate <=> L-Aspartate + Prephenate (R01731, EC 2.6.1.57). Catalysed by aromatic-amino-acid transaminase: G3341_02450.
L-Arogenate => L-Phenylalanine. L-Arogenate <=> L-Phenylalanine + H2O + CO2 (R00691, EC 4.2.1.51). Catalysed by chorismate mutase / prephenate dehydratase: pheA.
D-Ribose 5-phosphate => 5-Phospho-alpha-D-ribose 1-diphosphate. ATP + D-Ribose 5-phosphate <=> AMP + 5-Phospho-alpha-D-ribose 1-diphosphate (R01049, EC 2.7.6.1). Catalysed by ribose-phosphate pyrophosphokinase: G3341_11265.
3-Methyl-2-oxobutanoic acid => alpha-Isopropylmalate. alpha-Isopropylmalate + CoA <=> Acetyl-CoA + 3-Methyl-2-oxobutanoic acid + H2O (R01213, EC 2.3.3.13). Catalysed by 2-isopropylmalate synthase: leuA (G3341_05910).
alpha-Isopropylmalate => (2R,3S)-3-Isopropylmalate. (2R,3S)-3-Isopropylmalate <=> alpha-Isopropylmalate (R10170, EC 4.2.1.33). Catalysed by 3-isopropylmalate/(R)-2-methylmalate dehydratase large subunit: leuC; 3-isopropylmalate/(R)-2-methylmalate dehydratase small subunit: leuD.
(2R,3S)-3-Isopropylmalate => 4-Methyl-2-oxopentanoate. (2R,3S)-3-Isopropylmalate + NAD+ <=> 4-Methyl-2-oxopentanoate + CO2 + NADH + H+ (R10052, EC 1.1.1.85). Catalysed by 3-isopropylmalate dehydrogenase: leuB.
L-Aspartate <=> Oxaloacetate. L-Aspartate + 2-Oxoglutarate <=> Oxaloacetate + L-Glutamate (R00355, EC 2.6.1.1). Catalysed by aspartate aminotransferase: G3341_14070.
L-Aspartate => L-Asparagine. ATP + L-Aspartate + Ammonia <=> AMP + Diphosphate + L-Asparagine (R00483, EC 6.3.1.1). Catalysed by aspartate--ammonia ligase: G3341_00195.
L-Glutamate => L-Glutamine. ATP + L-Glutamate + Ammonia <=> ADP + Orthophosphate + L-Glutamine (R00253, EC 6.3.1.2). Catalysed by glutamine synthetase: glnA (G3341_01220).
L-Glutamine => L-Glutamate. 2 L-Glutamate + NADP+ <=> L-Glutamine + 2-Oxoglutarate + NADPH + H+ (R00114, EC 1.4.1.13). Catalysed by glutamate synthase (NADPH) large chain: gltB (G3341_16445); glutamate synthase (NADPH) small chain: G3341_16450.
L-Threonine <=> Glycine. L-Threonine <=> Glycine + Acetaldehyde (R00751, EC 4.1.2.48). Catalysed by threonine aldolase: G3341_10390, G3341_16710.
Glycine <=> L-Serine. 5,10-Methylenetetrahydrofolate + Glycine + H2O <=> Tetrahydrofolate + L-Serine (R00945, EC 2.1.2.1). Catalysed by glycine hydroxymethyltransferase: G3341_07270.
L-Serine => Pyruvate. L-Serine <=> Pyruvate + Ammonia (R00220, EC 4.3.1.17, 4.3.1.19). Catalysed by L-serine dehydratase: G3341_09600, G3341_14455; threonine dehydratase: ilvA.
2-Oxoglutarate <=> L-Glutamate. L-Alanine + 2-Oxoglutarate <=> Pyruvate + L-Glutamate (R00258, EC 2.6.1.2). Catalysed by alanine-synthesizing transaminase: G3341_08095.
(S)-1-Pyrroline-5-carboxylate => L-Proline. L-Proline + NAD+ <=> (S)-1-Pyrroline-5-carboxylate + NADH + H+ (R01248, EC 1.5.1.2). Catalysed by pyrroline-5-carboxylate reductase: G3341_04170.
O-Phospho-L-serine => L-Cysteine. O-Phospho-L-serine + Hydrogen sulfide <=> L-Cysteine + Orthophosphate (R07274, EC 2.5.1.47). Catalysed by cysteine synthase: cysK.
O-Acetyl-L-serine => S-Sulfo-L-cysteine. O-Acetyl-L-serine + Thiosulfate <=> S-Sulfo-L-cysteine + Acetate (R03132, EC 2.5.1.144). Catalysed by S-sulfo-L-cysteine synthase (O-acetyl-L-serine-dependent): cysM (G3341_07450).
L-Histidinol => L-Histidine. L-Histidinol + 2 NAD+ + H2O <=> L-Histidine + 2 NADH + 2 H+ (R01158, EC 1.1.1.23). Catalysed by histidinol dehydrogenase: hisD.
L-Leucine <=> 4-Methyl-2-oxopentanoate. L-Leucine + 2-Oxoglutarate <=> 4-Methyl-2-oxopentanoate + L-Glutamate (R01090, EC 2.6.1.42). Catalysed by branched-chain amino acid aminotransferase: G3341_18415.

The pathway described above: Biosynthesis of amino acids - Providencia vermicola
KEGG pathway pvc01230
Class: Pathway map

This map presents a modular architecture of the biosynthesis pathways of twenty amino acids, which may be viewed as consisting of the core part and its extensions. The core part is the KEGG module for conversion of three-carbon compounds from glyceraldehyde-3P to pyruvate, together with the pathways around serine and glycine. This KEGG module is the most conserved one in the KEGG MODULE database and is found in almost all the completely sequenced genomes. The extensions are the pathways containing the reaction modules RM001, RM033, RM032, and RM002 for biosynthesis of branched-chain amino acids (left) and basic amino acids (bottom), and the pathways for biosynthesis of histidine and aromatic amino acids (top right). It is interesting to note that the so-called essential amino acids that cannot be synthesized in human and other organisms generally appear in these extensions. Furthermore, the bottom extension of basic amino acids appears to be most divergent containing multiple pathways for lysine biosynthesis and multiple gene sets for arginine biosynthesis.

Modules complete in this genome
Lysine biosynthesis, DAP dehydrogenase pathway, aspartate => lysine (M00526)
Valine/isoleucine biosynthesis, pyruvate => valine / 2-oxobutanoate => isoleucine (M00019)
Serine biosynthesis, glycerate-3P => serine (M00020)
Cysteine biosynthesis, serine => cysteine (M00021)
Shikimate pathway, phosphoenolpyruvate + erythrose-4P => chorismate (M00022)
Tryptophan biosynthesis, chorismate => tryptophan (M00023)
Phenylalanine biosynthesis, chorismate => phenylpyruvate => phenylalanine (M00024)
Tyrosine biosynthesis, chorismate => HPP => tyrosine (M00025)
Histidine biosynthesis, PRPP => histidine (M00026)
Ornithine biosynthesis, glutamate => ornithine (M00028)
Citrate cycle, first carbon oxidation, oxaloacetate => 2-oxoglutarate (M00010)
Glycolysis, core module involving three-carbon compounds (M00002)
PRPP biosynthesis, ribose-5P => PRPP (M00005)
Pentose phosphate pathway, non-oxidative phase, fructose-6P => ribose-5P (M00007)
Proline biosynthesis, glutamate => proline (M00015)
Lysine biosynthesis, succinyl-DAP pathway, aspartate => lysine (M00016)
Methionine biosynthesis, aspartate => homoserine => methionine (M00017)
Threonine biosynthesis, aspartate => homoserine => threonine (M00018)
Isoleucine biosynthesis, threonine => 2-oxobutanoate => isoleucine (M00570)
Leucine biosynthesis, 2-oxoisovalerate => 2-oxoisocaproate (M00432)
Arginine biosynthesis, ornithine => arginine (M00844)
